sone (cdanielmachado/carveme): Transport, Outer Membrane Porin
Organism: Shewanella oneidensis MR-1
196 reactions and 9 genes.
The model file names no subsystems; reactions are grouped by the subsystem or pathway that their identifiers have in BiGG, VMH, KEGG or MetaCyc, so a group may be only a fragment of its pathway.

1. 23cAMP transport via diffusion (extracellular to periplasm)
   2',3'-Cyclic AMP [extracellular space] <-> 2',3'-Cyclic AMP [periplasm]
   Genes: SO0312 or SO1821 or SO3060 or SO3896

2. 23cCMP transport via diffusion (extracellular to periplasm)
   2',3'-Cyclic CMP [extracellular space] <-> 2',3'-Cyclic CMP [periplasm]
   Genes: SO0312 or SO1821 or SO3060 or SO3896

3. 23cGMP transport via diffusion (extracellular to periplasm)
   2',3'-Cyclic GMP [extracellular space] <-> 2',3'-Cyclic GMP [periplasm]
   Genes: SO0312 or SO1821 or SO3060 or SO3896

4. 23cUMP transport via diffusion (extracellular to periplasm)
   2',3'-Cyclic UMP [extracellular space] <-> 2',3'-Cyclic UMP [periplasm]
   Genes: SO0312 or SO1821 or SO3060 or SO3896

5. D Glycerate 2 phosphate transport via diffusion extracellular to periplasm
   D-Glycerate 2-phosphate [extracellular space] <-> D-Glycerate 2-phosphate [periplasm]
   Genes: SO0312 or SO1656 or SO3060 or SO3896

6. Dihydroxyphenylacetaldehyde transport via diffusion (extracellular to periplasm)
   3,4-Dihydroxyphenylacetaldehyde [extracellular space] <-> 3,4-Dihydroxyphenylacetaldehyde [periplasm]
   Genes: SO0312 or SO1821 or SO3060 or SO3896

7. 3AMP transport via diffusion (extracellular to periplasm)
   3'-AMP [extracellular space] <-> 3'-AMP [periplasm]
   Genes: SO0312 or SO1821 or SO3060 or SO3896

8. 3CMP transport via diffusion (extracellular to periplasm)
   3'-cmp [extracellular space] <-> 3'-cmp [periplasm]
   Genes: SO0312 or SO1821 or SO3060 or SO3896

9. 3GMP transport via diffusion (extracellular to periplasm)
   3'-GMP [extracellular space] <-> 3'-GMP [periplasm]
   Genes: SO0312 or SO1821 or SO3060 or SO3896

10. LalaDgluMdap (tripeptide) transport via diffusion (extracellular to periplasm)
   L-alanine-D-glutamate-meso-2,6-diaminoheptanedioate [extracellular space] <-> L-alanine-D-glutamate-meso-2,6-diaminoheptanedioate [periplasm]
   Genes: SO0312 or SO1821 or SO3060 or SO3896

11. 3 Phospho D glycerate transport via diffusion extracellular to periplasm
   3-Phospho-D-glycerate [extracellular space] <-> 3-Phospho-D-glycerate [periplasm]
   Genes: SO0312 or SO1656 or SO3060 or SO3896

12. 3UMP transport via diffusion (extracellular to periplasm)
   3'-UMP [extracellular space] <-> 3'-UMP [periplasm]
   Genes: SO0312 or SO1821 or SO3060 or SO3896

13. LalaDgluMdapDala (pentapeptide) transport via diffusion (extracellular to periplasm)
   L-alanine-D-glutamate-meso-2,6-diaminoheptanedioate-D-alanine [extracellular space] <-> L-alanine-D-glutamate-meso-2,6-diaminoheptanedioate-D-alanine [periplasm]
   Genes: SO0312 or SO1821 or SO3060 or SO3896

14. 5-Methylthio-D-ribose transport via proton diffusion (extracellular to periplasm)
   5-Methylthio-D-ribose [extracellular space] <-> 5-Methylthio-D-ribose [periplasm]
   Genes: SO0312 or SO3060 or SO3896

15. 4-aminobutyrate transport via diffusion (extracellular to periplasm)
   4-Aminobutanoate [extracellular space] <-> 4-Aminobutanoate [periplasm]
   Genes: SO0312 or SO1821 or SO3060 or SO3896

16. Acetoacetate transport via diffusion (extracellular to periplasm)
   Acetoacetate [extracellular space] <-> Acetoacetate [periplasm]
   Genes: SO0312 or SO1821 or SO3060 or SO3896

17. Acetaldehyde transport via diffusion (extracellular to periplasm)
   Acetaldehyde [extracellular space] <-> Acetaldehyde [periplasm]
   Genes: SO0312 or SO1821 or SO3060 or SO3896

18. N-acetyl-D-galactosamine 1-phosphate transport via diffusion (extracellular to periplasm)
   N-Acetyl-D-galactosamine 1-phosphate [extracellular space] <-> N-Acetyl-D-galactosamine 1-phosphate [periplasm]
   Genes: SO0312 or SO1821 or SO3060 or SO3896

19. N-acetyl-D-glucosamine 1-phosphate transport via diffusion (extracellular to periplasm)
   N-Acetyl-D-glucosamine 1-phosphate [extracellular space] <-> N-Acetyl-D-glucosamine 1-phosphate [periplasm]
   Genes: SO0312 or SO1821 or SO3060 or SO3896

20. N-Acetyl-D-glucosamine transport via diffusion (extracellular to periplasm)
   N-Acetyl-D-glucosamine [extracellular space] <-> N-Acetyl-D-glucosamine [periplasm]
   Genes: SO0312 or SO1821 or SO3060 or SO3896

21. N-acetyl-D-mannosamine transport via diffusion (extracellular to periplasm)
   N-Acetyl-D-mannosamine [extracellular space] <-> N-Acetyl-D-mannosamine [periplasm]
   Genes: SO0312 or SO1821 or SO3060 or SO3896

22. N-acetylmuramate transport via diffusion (extracellular to periplasm)
   N-Acetylmuramate [extracellular space] -> N-Acetylmuramate [periplasm]
   Genes: SO0312 or SO1821 or SO3060 or SO3896

23. Cisaconitat transport via diffusion extracellular to periplasm
   Cis-Aconitate [extracellular space] <-> Cis-Aconitate [periplasm]
   Genes: SO0312 or SO1656 or SO3060 or SO3896

24. O-Acetyl-L-serine transport via diffusion (extracellular to periplasm)
   O-Acetyl-L-serine [extracellular space] <-> O-Acetyl-L-serine [periplasm]
   Genes: SO0312 or SO1821 or SO3060 or SO3896

25. Acetate transport via diffusion (extracellular to periplasm)
   Acetate [extracellular space] <-> Acetate [periplasm]
   Genes: SO0312 or SO1821 or SO3060 or SO3896 or SO3969

26. Adenine transport via diffusion (extracellular to periplasm)
   Adenine [extracellular space] <-> Adenine [periplasm]
   Genes: SO0312 or SO1821 or SO3060 or SO3896

27. Agmatine transport via diffusion (extracellular to periplasm)
   Agmatine [extracellular space] <-> Agmatine [periplasm]
   Genes: SO0312 or SO1821 or SO3060 or SO3896

28. D-alanyl-D-alanine (DalaDala) transport via diffusion (extracellular to periplasm)
   D-Alanyl-D-alanine [extracellular space] <-> D-Alanyl-D-alanine [periplasm]
   Genes: SO0312 or SO1821 or SO3060 or SO3896

29. L-alanine transport via diffusion (extracellular to periplasm)
   L-Alanine [extracellular space] <-> L-Alanine [periplasm]
   Genes: SO0312 or SO1821 or SO3060 or SO3896

30. AMP transport via diffusion (extracellular to periplasm)
   AMP [extracellular space] <-> AMP [periplasm]
   Genes: SO0312 or SO1821 or SO3060 or SO3896

31. GlcNAc-anhMurNAc transport via diffusion (extracellular to periplasm)
   N-Acetyl-D-glucosamine(anhydrous)N-Acetylmuramic acid [extracellular space] <-> N-Acetyl-D-glucosamine(anhydrous)N-Acetylmuramic acid [periplasm]
   Genes: SO0312 or SO1821 or SO3060 or SO3896

32. L-arabinose transport via diffusion (extracellular to periplasm)
   L-Arabinose [extracellular space] <-> L-Arabinose [periplasm]
   Genes: SO0312 or SO1821 or SO3060 or SO3896

33. L-arginine transport via diffusion (extracellular to periplasm)
   L-Arginine [extracellular space] <-> L-Arginine [periplasm]
   Genes: SO0312 or SO1821 or SO3060 or SO3896

34. L-asparagine transport via diffusion (extracellular to periplasm)
   L-Asparagine [extracellular space] <-> L-Asparagine [periplasm]
   Genes: SO0312 or SO1821 or SO3060 or SO3896

35. Arsenite transport via diffusion (extracellular to periplasm)
   Arsenite [extracellular space] <-> Arsenite [periplasm]
   Genes: SO0312 or SO1821 or SO3060 or SO3896

36. L-aspartate transport via diffusion (extracellular to periplasm)
   L-Aspartate [extracellular space] <-> L-Aspartate [periplasm]
   Genes: SO0312 or SO1821 or SO3060 or SO3896

37. Butyrate transport via diffusion (extracellular to periplasm)
   Butyrate (n-C4:0) [extracellular space] <-> Butyrate (n-C4:0) [periplasm]
   Genes: SO0312 or SO1821 or SO3060 or SO3896 or SO3969

38. Calcium (Ca+2) transport via diffusion (extracellular to periplasm), EC 3.6.3.8
   Calcium [extracellular space] <-> Calcium [periplasm]
   Genes: SO0312 or SO1821 or SO3060 or SO3896 or SO3969

39. Cadmium (Cd+2) transport via diffusion (extracellular to periplasm)
   Cadmium [extracellular space] <-> Cadmium [periplasm]
   Genes: SO0312 or SO1821 or SO3060 or SO3896 or SO3969

40. L-Cysteinylglycine transport via diffusion (extracellular to periplasm)
   Cys-Gly [extracellular space] <-> Cys-Gly [periplasm]
   Genes: SO0312 or SO1821 or SO3060 or SO3896

41. Choline transport via diffusion (extracellular to periplasm)
   Choline [extracellular space] <-> Choline [periplasm]
   Genes: SO0312 or SO1821 or SO3060 or SO3896

42. Chitobiose transport via diffusion (extracellular to periplasm)
   N,N'-diacetylchitobiose [extracellular space] <-> N,N'-diacetylchitobiose [periplasm]
   Genes: SO0312 or SO3060 or SO3896

43. Cellobiose transport transport via diffusion extracellular to periplasm
   Cellobiose [extracellular space] <-> Cellobiose [periplasm]
   Genes: SO0312 or SO1656 or SO3060 or SO3896

44. Cellobiose transport via permease
   Cellobiose [periplasm] -> Cellobiose [cytosol]

45. Chloride (Cl-1) transport via diffusion (extracellular to periplasm)
   Chloride [extracellular space] <-> Chloride [periplasm]
   Genes: SO0312 or SO1821 or SO3060 or SO3896 or SO3969

46. CMP transport via diffusion (extracellular to periplasm)
   CMP [extracellular space] <-> CMP [periplasm]
   Genes: SO0312 or SO1821 or SO3060 or SO3896

47. Chloramphenicol transport via diffusion (extracellular to periplasm)
   Chloramphenicol [extracellular space] <-> Chloramphenicol [periplasm]
   Genes: SO0312 or SO3060 or SO3896

48. CO2 transport via diffusion (extracellular to periplasm)
   CO2 [extracellular space] <-> CO2 [periplasm]
   Genes: SO0312 or SO1821 or SO3060 or SO3896 or SO3969

49. Cobalt (Co+2) transport via diffusion (extracellular to periplasm)
   Co2+ [extracellular space] <-> Co2+ [periplasm]
   Genes: SO0312 or SO1821 or SO3060 or SO3896 or SO3969

50. Copper (Cu+2) transport via diffusion (extracellular to periplasm)
   Cu2+ [extracellular space] <-> Cu2+ [periplasm]
   Genes: SO0312 or SO1821 or SO3060 or SO3896 or SO3969

51. Cyanide transport via diffusion (extracellular to periplasm)
   Hydrogen cyanide [extracellular space] <-> Hydrogen cyanide [periplasm]
   Genes: SO0312 or SO1821 or SO3060 or SO3896

52. L-cysteine transport via diffusion (extracellular to periplasm)
   L-Cysteine [extracellular space] <-> L-Cysteine [periplasm]
   Genes: SO0312 or SO1821 or SO3060 or SO3896

53. Cytidine transport via diffusion (extracellular to periplasm)
   Cytidine [extracellular space] <-> Cytidine [periplasm]
   Genes: SO0312 or SO1821 or SO3060 or SO3896

54. D-Alanine transport via diffusion (extracellular to periplasm)
   D-Alanine [extracellular space] <-> D-Alanine [periplasm]
   Genes: SO0312 or SO1821 or SO3060 or SO3896

55. DAMP transport via diffusion (extracellular to periplasm)
   DAMP [extracellular space] <-> DAMP [periplasm]
   Genes: SO0312 or SO1821 or SO3060 or SO3896

56. D-arabinose transport via diffusion (extracellular to periplasm)
   D Arabinose [extracellular space] <-> D Arabinose [periplasm]
   Genes: SO0312 or SO1656 or SO3060 or SO3896

57. Decanoate transport via diffusion (extracellular to periplasm)
   Decanoate (n-C10:0) [extracellular space] <-> Decanoate (n-C10:0) [periplasm]
   Genes: SO0312 or SO1821 or SO3060 or SO3896

58. DCMP transport via diffusion (extracellular to periplasm)
   DCMP [extracellular space] <-> DCMP [periplasm]
   Genes: SO0312 or SO1821 or SO3060 or SO3896

59. DGMP transport via diffusion (extracellular to periplasm)
   DGMP [extracellular space] <-> DGMP [periplasm]
   Genes: SO0312 or SO1821 or SO3060 or SO3896

60. Deoxyguanosine transport via diffusion (extracellular to periplasm)
   Deoxyguanosine [extracellular space] <-> Deoxyguanosine [periplasm]
   Genes: SO0312 or SO1821 or SO3060 or SO3896

61. DIMP transport via diffusion (extracellular to periplasm)
   DIMP [extracellular space] <-> DIMP [periplasm]
   Genes: SO0312 or SO1821 or SO3060 or SO3896

62. Deoxyinosine transport via diffusion (extracellular to periplasm)
   Deoxyinosine [extracellular space] <-> Deoxyinosine [periplasm]
   Genes: SO0312 or SO1821 or SO3060 or SO3896

63. D-lactate transport via diffusion (extracellular to periplasm)
   D-Lactate [extracellular space] <-> D-Lactate [periplasm]
   Genes: SO0312 or SO1821 or SO3060 or SO3896

64. Dimethyl sulfoxide transport via diffusion (extracellular to periplasm)
   Dimethyl sulfoxide [extracellular space] <-> Dimethyl sulfoxide [periplasm]
   Genes: SO0312 or SO1821 or SO3060 or SO3896

65. Dimethyl sulfide transport via diffusion (extracellular to periplasm)
   Dimethyl sulfide [extracellular space] <-> Dimethyl sulfide [periplasm]
   Genes: SO0312 or SO1821 or SO3060 or SO3896

66. Dopamine transport via diffusion (extracellular to periplasm)
   Dopamine [extracellular space] <-> Dopamine [periplasm]
   Genes: SO0312 or SO1821 or SO3060 or SO3896

67. Doxorubicin transport via diffusion (extracellular to periplasm)
   Doxorubicin [extracellular space] <-> Doxorubicin [periplasm]
   Genes: SO0312 or SO3060 or SO3896

68. Deoxyribose transport via diffusion extracellular to periplasm
   Deoxyribose [extracellular space] <-> Deoxyribose [periplasm]
   Genes: SO0312 or SO1656 or SO3060 or SO3896

69. DTMP transport via diffusion (extracellular to periplasm)
   DTMP [extracellular space] <-> DTMP [periplasm]
   Genes: SO0312 or SO1821 or SO3060 or SO3896

70. DUMP transport via diffusion (extracellular to periplasm)
   DUMP [extracellular space] <-> DUMP [periplasm]
   Genes: SO0312 or SO1821 or SO3060 or SO3896

71. Ethanol transport via diffusion (extracellular to periplasm)
   Ethanol [extracellular space] <-> Ethanol [periplasm]
   Genes: SO0312 or SO1821 or SO3060 or SO3896 or SO3969

72. Formaldehyde transport via diffusion (extracellular to periplasm)
   Formaldehyde [extracellular space] <-> Formaldehyde [periplasm]
   Genes: SO0312 or SO1821 or SO3060 or SO3896

73. Iron (II) transport via diffusion (extracellular to periplasm)
   Fe2+ [extracellular space] <-> Fe2+ [periplasm]
   Genes: SO0312 or SO1821 or SO3060 or SO3896 or SO3969

74. Iron (III) transport via diffusion (extracellular to periplasm)
   Fe3+ [extracellular space] <-> Fe3+ [periplasm]
   Genes: SO0312 or SO1821 or SO3060 or SO3896 or SO3969

75. Formamide transport via diffusion extracellular to periplasm
   Formamide [extracellular space] <-> Formamide [periplasm]
   Genes: SO0312 or SO1656 or SO3060 or SO3896

76. Formate transport via diffusion (extracellular to periplasm)
   Formate [extracellular space] <-> Formate [periplasm]
   Genes: SO0312 or SO1821 or SO3060 or SO3896 or SO3969

77. D-fructose transport via diffusion (extracellular to periplasm)
   D-Fructose [extracellular space] <-> D-Fructose [periplasm]
   Genes: SO0312 or SO1821 or SO3060 or SO3896

78. Fumarate transport via diffusion (extracellular to periplasm)
   Fumarate [extracellular space] <-> Fumarate [periplasm]
   Genes: SO0312 or SO1821 or SO3060 or SO3896

79. Fusidic acid transport via diffusion (extracellular to periplasm)
   Fusidic acid [extracellular space] <-> Fusidic acid [periplasm]
   Genes: SO0312 or SO3060 or SO3896

80. D-glucose 1-phosphate transport via diffusion
   D-Glucose 1-phosphate [extracellular space] <-> D-Glucose 1-phosphate [periplasm]
   Genes: SO0312 or SO1821 or SO3060 or SO3896

81. Glycero-3-phosphocholine transport via diffusion (extracellular to periplasm)
   Sn-Glycero-3-phosphocholine [extracellular space] <-> Sn-Glycero-3-phosphocholine [periplasm]
   Genes: SO0312 or SO1821 or SO3060 or SO3896

82. Glycero-3-phosphoethanolamine transport via diffusion (extracellular to periplasm)
   Sn-Glycero-3-phosphoethanolamine [extracellular space] <-> Sn-Glycero-3-phosphoethanolamine [periplasm]
   Genes: SO0312 or SO1821 or SO3060 or SO3896

83. Glycerophoglycerol transport via diffusion (extracellular to periplasm)
   Glycerophosphoglycerol [extracellular space] <-> Glycerophosphoglycerol [periplasm]
   Genes: SO0312 or SO1821 or SO3060 or SO3896

84. Glycero-3-phospho-1-inositol transport via diffusion (extracellular to periplasm)
   Sn-Glycero-3-phospho-1-inositol [extracellular space] <-> Sn-Glycero-3-phospho-1-inositol [periplasm]
   Genes: SO0312 or SO1821 or SO3060 or SO3896

85. Glycerophosphserine transport via diffusion (extracellular to periplasm)
   Glycerophosphoserine [extracellular space] <-> Glycerophosphoserine [periplasm]
   Genes: SO0312 or SO1821 or SO3060 or SO3896

86. D-galactose 1-phosphate transport via diffusion (extracellular to periplasm)
   Alpha-D-Galactose 1-phosphate [extracellular space] <-> Alpha-D-Galactose 1-phosphate [periplasm]
   Genes: SO0312 or SO1821 or SO3060 or SO3896

87. Beta D-galactose transport via diffusion (extracellular to periplasm)
   Beta D-Galactose [extracellular space] <-> Beta D-Galactose [periplasm]
   Genes: SO0312 or SO1821 or SO3060 or SO3896

88. D-galactose transport via diffusion (extracellular to periplasm)
   D-Galactose [extracellular space] <-> D-Galactose [periplasm]
   Genes: SO0312 or SO1821 or SO3060 or SO3896

89. D-glucosamine transport via diffusion (extracellular to periplasm)
   D-Glucosamine [extracellular space] <-> D-Glucosamine [periplasm]
   Genes: SO0312 or SO1821 or SO3060 or SO3896

90. D-gluconate transport via diffusion (extracellular to periplasm)
   D-Gluconate [extracellular space] <-> D-Gluconate [periplasm]
   Genes: SO0312 or SO1821 or SO3060 or SO3896

91. Glucose transport via diffusion (extracellular to periplasm)
   D-Glucose [extracellular space] <-> D-Glucose [periplasm]
   Genes: SO0312 or SO1821 or SO3060 or SO3896

92. D-glucuronate 1-phosphate transport via diffusion (extracellular to periplasm)
   D-Glucuronate 1-phosphate [extracellular space] <-> D-Glucuronate 1-phosphate [periplasm]
   Genes: SO0312 or SO1821 or SO3060 or SO3896

93. D-glucuronat transport via diffusion (extracellular to periplasm)
   D-Glucuronate [extracellular space] <-> D-Glucuronate [periplasm]
   Genes: SO0312 or SO1821 or SO3060 or SO3896 or SO3969

94. L-glutamine transport via diffusion (extracellular to periplasm)
   L-Glutamine [extracellular space] <-> L-Glutamine [periplasm]
   Genes: SO0312 or SO1821 or SO3060 or SO3896

95. L-glutamate transport via diffusion (extracellular to periplasm)
   L-Glutamate [extracellular space] <-> L-Glutamate [periplasm]
   Genes: SO0312 or SO1821 or SO3060 or SO3896

96. Glycerol-2-phosphate transport via diffusion (extracellular to periplasm)
   Glycerol 2-phosphate [extracellular space] <-> Glycerol 2-phosphate [periplasm]
   Genes: SO0312 or SO1821 or SO3060 or SO3896

97. Glycerol-3-phosphate transport via diffusion (extracellular to periplasm)
   Glycerol 3-phosphate [extracellular space] <-> Glycerol 3-phosphate [periplasm]
   Genes: SO0312 or SO1821 or SO3060 or SO3896

98. Glycolate transport via diffusion (extracellular to periplasm)
   Glycolate [extracellular space] <-> Glycolate [periplasm]
   Genes: SO0312 or SO1821 or SO3060 or SO3896

99. Glycerol transport via diffusion (extracellular to periplasm)
   Glycerol [extracellular space] <-> Glycerol [periplasm]
   Genes: SO0312 or SO1821 or SO3060 or SO3896 or SO3969

100. Glycine transport via diffusion (extracellular to periplasm)
   Glycine [extracellular space] <-> Glycine [periplasm]
   Genes: SO0312 or SO1821 or SO3060 or SO3896

101. GMP transport via diffusion (extracellular to periplasm)
   GMP [extracellular space] <-> GMP [periplasm]
   Genes: SO0312 or SO1821 or SO3060 or SO3896

102. Guanosine transport via diffusion (extracellular to periplasm)
   Guanosine [extracellular space] <-> Guanosine [periplasm]
   Genes: SO0312 or SO1821 or SO3060 or SO3896

103. Glutathione transport via diffusion (extracellular to periplasm)
   Reduced glutathione [extracellular space] <-> Reduced glutathione [periplasm]
   Genes: SO0312 or SO1821 or SO3060 or SO3896

104. Hydrogen peroxide transport via diffusion (external)
   Hydrogen peroxide [extracellular space] <-> Hydrogen peroxide [periplasm]
   Genes: SO0312 or SO1821 or SO3060 or SO3896

105. H2O transport via diffusion (extracellular to periplasm)
   H2O [extracellular space] <-> H2O [periplasm]
   Genes: SO0312 or SO1821 or SO2754 or SO3060 or SO3545 or SO3896 or SO3969 or SOA0114 (can also be spontaneous)

106. H2s transport via diffusion (extracellular to periplasm)
   Hydrogen sulfide [extracellular space] <-> Hydrogen sulfide [periplasm]
   Genes: SO0312 or SO1821 or SO3060 or SO3896

107. Hydrogen transport via diffusion (extracellular to periplasm)
   H2 [extracellular space] <-> H2 [periplasm]
   Genes: SO0312 or SO1821 or SO3060 or SO3896 or SO3969

108. Mercury (Hg+2) transport via diffusion (extracellular to periplasm)
   Hg2+ [extracellular space] <-> Hg2+ [periplasm]
   Genes: SO0312 or SO1821 or SO3060 or SO3896

109. L-histidine transport via diffusion (extracellular to periplasm)
   L-Histidine [extracellular space] <-> L-Histidine [periplasm]
   Genes: SO0312 or SO1821 or SO3060 or SO3896

110. L-homoserine transport via diffusion (extracellular to periplasm)
   L-Homoserine [extracellular space] <-> L-Homoserine [periplasm]
   Genes: SO0312 or SO1821 or SO3060 or SO3896

111. Proton transport via diffusion (extracellular to periplasm)
   H+ [extracellular space] <-> H+ [periplasm]
   Genes: SO0312 or SO1821 or SO3060 or SO3896 or SO3969

112. Hexanoate transport via diffusion (extracellular to periplasm)
   Hexanoate (n-C6:0) [extracellular space] <-> Hexanoate (n-C6:0) [periplasm]
   Genes: SO0312 or SO1821 or SO3060 or SO3896

113. Hypoxanthine transport via diffusion (extracellular to periplasm)
   Hypoxanthine [extracellular space] <-> Hypoxanthine [periplasm]
   Genes: SO0312 or SO1821 or SO3060 or SO3896 or SO3969

114. Citrate transport via diffusion extracellular to periplasm
   Isocitrate [extracellular space] <-> Isocitrate [periplasm]
   Genes: SO0312 or SO1656 or SO3060 or SO3896

115. L-isoleucine transport via diffusion (extracellular to periplasm)
   L-Isoleucine [extracellular space] <-> L-Isoleucine [periplasm]
   Genes: SO0312 or SO1821 or SO3060 or SO3896 or SO3969

116. IMP transport via diffusion (extracellular to periplasm)
   IMP [extracellular space] <-> IMP [periplasm]
   Genes: SO0312 or SO1821 or SO3060 or SO3896

117. Indole transport via diffusion (extracellular to periplasm)
   Indole [extracellular space] <-> Indole [periplasm]
   Genes: SO0312 or SO1821 or SO3060 or SO3896

118. Inositol transport via diffusion (extracellular to periplasm)
   Myo-Inositol [extracellular space] <-> Myo-Inositol [periplasm]
   Genes: SO0312 or SO1821 or SO3060 or SO3896

119. Potassium transport via diffusion (extracellular to periplasm)
   Potassium [extracellular space] <-> Potassium [periplasm]
   Genes: SO0312 or SO1821 or SO3060 or SO3896 or SO3969

120. L-alanyl-D-glutamate transport via diffusion (extracellular to periplasm)
   L-alanine-D-glutamate [extracellular space] <-> L-alanine-D-glutamate [periplasm]
   Genes: SO0312 or SO3060 or SO3896

121. L-alanyl-L-glutamate transport via diffusion (extracellular to periplasm)
   L-alanine-L-glutamate [extracellular space] <-> L-alanine-L-glutamate [periplasm]
   Genes: SO0312 or SO3060 or SO3896

122. Lactose transport via diffusion (extracellular to periplasm)
   Lactose [extracellular space] <-> Lactose [periplasm]
   Genes: SO0312 or SO1821 or SO3060 or SO3896

123. L-leucine transport via diffusion (extracellular to periplasm)
   L-Leucine [extracellular space] <-> L-Leucine [periplasm]
   Genes: SO0312 or SO1821 or SO3060 or SO3896 or SO3969

124. L-lactate transport via diffusion (extracellular to periplasm)
   L-Lactate [extracellular space] <-> L-Lactate [periplasm]
   Genes: SO0312 or SO1821 or SO3060 or SO3896

125. L-lysine transport via diffusion (extracellular to periplasm)
   L-Lysine [extracellular space] <-> L-Lysine [periplasm]
   Genes: SO0312 or SO1821 or SO3060 or SO3896 or SO3969

126. D-Malate transport via diffusion (extracellular to periplasm)
   D-Malate [extracellular space] <-> D-Malate [periplasm]
   Genes: SO0312 or SO1821 or SO3060 or SO3896

127. Malate transport via diffusion (extracellular to periplasm)
   L-Malate [extracellular space] <-> L-Malate [periplasm]
   Genes: SO0312 or SO1821 or SO3060 or SO3896

128. 2-O-alpha-mannosyl-D-glycerate transport via diffusion (extracellular to periplasm)
   2(alpha-D-Mannosyl)-D-glycerate [extracellular space] <-> 2(alpha-D-Mannosyl)-D-glycerate [periplasm]
   Genes: SO0312 or SO1821 or SO3060 or SO3896

129. D-mannose transport via diffusion (extracellular to periplasm)
   D-Mannose [extracellular space] <-> D-Mannose [periplasm]
   Genes: SO0312 or SO1821 or SO3060 or SO3896

130. Melibiose transport via diffusion (extracellular to periplasm)
   Melibiose [extracellular space] <-> Melibiose [periplasm]
   Genes: SO0312 or SO1821 or SO3060 or SO3896

131. Methanol transport via diffusion (extracellular to periplasm)
   Methanol [extracellular space] <-> Methanol [periplasm]
   Genes: SO0312 or SO3060 or SO3896 or SO3969

132. L-methionine transport via diffusion (extracellular to periplasm)
   L-Methionine [extracellular space] <-> L-Methionine [periplasm]
   Genes: SO0312 or SO1821 or SO3060 or SO3896

133. Magnesium (Mg+2) transport via diffusion (extracellular to periplasm)
   Magnesium [extracellular space] <-> Magnesium [periplasm]
   Genes: SO0312 or SO1821 or SO3060 or SO3896 or SO3969

134. Minocycline transport via diffusion (extracellular to periplasm)
   Minocycline [extracellular space] <-> Minocycline [periplasm]
   Genes: SO0312 or SO3060 or SO3896

135. Mannitol transport via diffusion (extracellular to periplasm)
   D-Mannitol [extracellular space] <-> D-Mannitol [periplasm]
   Genes: SO0312 or SO1821 or SO3060 or SO3896

136. Manganese (Mn+2) transport via diffusion (extracellular to periplasm)
   Mn2+ [extracellular space] <-> Mn2+ [periplasm]
   Genes: SO0312 or SO1821 or SO3060 or SO3896 or SO3969

137. Molybdate transport via diffusion (extracellular to periplasm)
   Molybdate [extracellular space] <-> Molybdate [periplasm]
   Genes: SO0312 or SO1821 or SO3060 or SO3896 or SO3969

138. Nitrious oxide transport via diffusion (extracellular to periplasm)
   Nitrous oxide [extracellular space] <-> Nitrous oxide [periplasm]
   Genes: SO0312 or SO1821 or SO3060 or SO3896

139. Nicotinic acid transport via diffusion (extracellular to periplasm)
   Nicotinate [extracellular space] <-> Nicotinate [periplasm]
   Genes: SO0312 or SO1821 or SO3060 or SO3896

140. Sodium transport via diffusion (extracellular to periplasm)
   Sodium [extracellular space] <-> Sodium [periplasm]
   Genes: SO0312 or SO1821 or SO3060 or SO3896 or SO3969

141. Ammonia transport via diffusion (extracellular to periplasm)
   Ammonium [extracellular space] <-> Ammonium [periplasm]
   Genes: SO0312 or SO1821 or SO3060 or SO3896 or SO3969 (can also be spontaneous)

142. Nickel transport via diffusion (extracellular to periplasm)
   Nickel [extracellular space] <-> Nickel [periplasm]
   Genes: SO0312 or SO1821 or SO3060 or SO3896 or SO3969

143. NMN transport via diffusion (extracellular to periplasm)
   NMN [extracellular space] <-> NMN [periplasm]
   Genes: SO0312 or SO1821 or SO3060 or SO3896

144. Nitrite transport via diffusion (extracellular to periplasm)
   Nitrite [extracellular space] <-> Nitrite [periplasm]
   Genes: SO0312 or SO1821 or SO3060 or SO3896 or SO3969

145. Nitrate transport via diffusion (extracellular to periplasm)
   Nitrate [extracellular space] <-> Nitrate [periplasm]
   Genes: SO0312 or SO1821 or SO3060 or SO3896 or SO3969

146. Nitric oxide transport via diffusion (extracellular to periplasm)
   Nitric oxide [extracellular space] <-> Nitric oxide [periplasm]
   Genes: SO0312 or SO1821 or SO3060 or SO3896

147. Oxygen transport via diffusion (extracellular to periplasm)
   O2 [extracellular space] <-> O2 [periplasm]
   Genes: SO0312 or SO1821 or SO3060 or SO3896

148. Oxaloacetate transport via diffusion extracellular to periplasm, EC 5.3.2.2
   Oxaloacetate [extracellular space] <-> Oxaloacetate [periplasm]
   Genes: SO0312 or SO1656 or SO3060 or SO3896

149. Octanoate transport via diffusion (extracellular to periplasm)
   Octanoate (n-C8:0) [extracellular space] <-> Octanoate (n-C8:0) [periplasm]
   Genes: SO0312 or SO1821 or SO3060 or SO3896

150. Ornithine transport via diffusion (extracellular to periplasm)
   Ornithine [extracellular space] <-> Ornithine [periplasm]
   Genes: SO0312 or SO1821 or SO3060 or SO3896

151. Orotate transport via diffusion (extracellular to periplasm)
   Orotate [extracellular space] <-> Orotate [periplasm]
   Genes: SO0312 or SO1821 or SO3060 or SO3896

152. Phenethylacetaldehyde transport via diffusion (extracellular to periplasm)
   Phenylacetaldehyde [extracellular space] <-> Phenylacetaldehyde [periplasm]
   Genes: SO0312 or SO1821 or SO3060 or SO3896

153. Phosphate transport via diffusion (extracellular to periplasm)
   Phosphate [extracellular space] <-> Phosphate [periplasm]
   Genes: SO0312 or SO1821 or SO3060 or SO3896 or SO3969

154. Propanal transport via diffusion (extracellular to periplasm)
   Propanal [extracellular space] <-> Propanal [periplasm]
   Genes: SO0312 or SO1821 or SO3060 or SO3896

155. Propionate transport via diffusion
   Propionate (n-C3:0) [extracellular space] <-> Propionate (n-C3:0) [periplasm]
   Genes: SO0312 or SO1821 or SO3060 or SO3896 or SO3969

156. 3-phenylpropionate transport via diffusion (extracellular to periplasm)
   Phenylpropanoate [extracellular space] <-> Phenylpropanoate [periplasm]
   Genes: SO0312 or SO1821 or SO3060 or SO3896

157. L-Prolinylglycine transport via diffusion (extracellular to periplasm)
   L-Prolinylglycine [extracellular space] <-> L-Prolinylglycine [periplasm]
   Genes: SO0312 or SO1821 or SO3060 or SO3896

158. L-proline transport via diffusion (extracellular to periplasm)
   L-Proline [extracellular space] <-> L-Proline [periplasm]
   Genes: SO0312 or SO1821 or SO3060 or SO3896

159. Putrescine transport via diffusion (extracellular to periplasm)
   Putrescine [extracellular space] <-> Putrescine [periplasm]
   Genes: SO0312 or SO1821 or SO3060 or SO3896

160. Pyruvate transport via diffusion (extracellular to periplasm)
   Pyruvate [extracellular space] <-> Pyruvate [periplasm]
   Genes: SO0312 or SO1821 or SO3060 or SO3896 or SO3969

161. Quinate transport via diffusion (extracellular to periplasm)
   Quinate [extracellular space] <-> Quinate [periplasm]
   Genes: SO0312 or SO3060 or SO3896

162. Raffinose transport transport via diffusion extracellular to periplasm
   Raffinose [extracellular space] <-> Raffinose [periplasm]
   Genes: SO0312 or SO1656 or SO3060 or SO3896

163. Ribose transport via diffusion (extracellular to periplasm)
   D-Ribose [extracellular space] <-> D-Ribose [periplasm]
   Genes: SO0312 or SO1821 or SO3060 or SO3896

164. Salicin transport transport via diffusion extracellular to periplasm
   Salicin [extracellular space] <-> Salicin [periplasm]
   Genes: SO0312 or SO1656 or SO3060 or SO3896

165. D-sorbitol transport via diffusion (extracellular to periplasm)
   D-Sorbitol [extracellular space] <-> D-Sorbitol [periplasm]
   Genes: SO0312 or SO1821 or SO3060 or SO3896

166. L-serine transport via diffusion (extracellular to periplasm)
   L-Serine [extracellular space] <-> L-Serine [periplasm]
   Genes: SO0312 or SO1821 or SO3060 or SO3896

167. Sulfite transport via diffusion (extracellular to periplasm)
   Sulfite [extracellular space] <-> Sulfite [periplasm]
   Genes: SO0312 or SO1821 or SO3060 or SO3896 or SO3969

168. Sulfate transport via diffusion (extracellular to periplasm)
   Sulfate [extracellular space] <-> Sulfate [periplasm]
   Genes: SO0312 or SO1821 or SO3060 or SO3896 or SO3969

169. Spermidine transport via diffusion (extracellular to periplasm)
   Spermidine [extracellular space] <-> Spermidine [periplasm]
   Genes: SO0312 or SO1821 or SO3060 or SO3896

170. Succinate transport via diffusion (extracellular to periplasm)
   Succinate [extracellular space] <-> Succinate [periplasm]
   Genes: SO0312 or SO1821 or SO3060 or SO3896

171. Sucrose transport transport via diffusion (extracellular to periplasm)
   Sucrose [extracellular space] <-> Sucrose [periplasm]
   Genes: SO0312 or SO3060 or SO3896

172. D-tartrate transport via diffusion (extracellular to periplasm)
   D-tartrate [extracellular space] <-> D-tartrate [periplasm]
   Genes: SO0312 or SO3060 or SO3896

173. Taurine transport via diffusion (extracellular to periplasm)
   Taurine [extracellular space] <-> Taurine [periplasm]
   Genes: SO0312 or SO1821 or SO3060 or SO3896 or SO3969

174. Thiocyanate transport via diffusion (extracellular to periplasm)
   Thiocyanate [extracellular space] <-> Thiocyanate [periplasm]
   Genes: SO0312 or SO1821 or SO3060 or SO3896

175. Tetrathionate transport via diffusion extracellular to periplasm
   Tetrathionate [extracellular space] <-> Tetrathionate [periplasm]
   Genes: SO0312 or SO1656 or SO3060 or SO3896

176. Thymidine transport via diffusion (extracellular to periplasm)
   Thymidine [extracellular space] <-> Thymidine [periplasm]
   Genes: SO0312 or SO1821 or SO3060 or SO3896

177. L-threonine transport via diffusion (extracellular to periplasm)
   L-Threonine [extracellular space] <-> L-Threonine [periplasm]
   Genes: SO0312 or SO1821 or SO3060 or SO3896

178. Trimethylamine N-oxide transport via diffusion (extracellular to periplasm)
   Trimethylamine N-oxide [extracellular space] <-> Trimethylamine N-oxide [periplasm]
   Genes: SO0312 or SO1821 or SO3060 or SO3896

179. Trimethylamine transport via diffusion (extracellular to periplasm)
   Trimethylamine [extracellular space] <-> Trimethylamine [periplasm]
   Genes: SO0312 or SO1821 or SO3060 or SO3896

180. Trehalose transport via diffusion (extracellular to periplasm)
   Trehalose [extracellular space] <-> Trehalose [periplasm]
   Genes: SO0312 or SO1821 or SO3060 or SO3896

181. L-tryptophan transport via diffusion (extracellular to periplasm)
   L-Tryptophan [extracellular space] <-> L-Tryptophan [periplasm]
   Genes: SO0312 or SO1821 or SO3060 or SO3896

182. Thiosulfate transport via diffusion (extracellular to periplasm)
   Thiosulfate [extracellular space] <-> Thiosulfate [periplasm]
   Genes: SO0312 or SO1821 or SO3060 or SO3896 or SO3969

183. Tetracycline transport via diffusion (extracellular to periplasm)
   Tetracycline [extracellular space] <-> Tetracycline [periplasm]
   Genes: SO0312 or SO3060 or SO3896

184. L-tyrosine transport via diffusion (extracellular to periplasm)
   L-Tyrosine [extracellular space] <-> L-Tyrosine [periplasm]
   Genes: SO0312 or SO1821 or SO3060 or SO3896

185. UDP-N-acetyl-D-glucosamine transport via diffusion (extracellular to periplasm)
   UDP-N-acetyl-D-glucosamine [extracellular space] <-> UDP-N-acetyl-D-glucosamine [periplasm]
   Genes: SO0312 or SO1821 or SO3060 or SO3896

186. UDP-N-acetyl-D-galactosamine transport via diffusion (extracellular to periplasm)
   UDP-N-acetyl-D-galactosamine [extracellular space] <-> UDP-N-acetyl-D-galactosamine [periplasm]
   Genes: SO0312 or SO1821 or SO3060 or SO3896

187. UDPgalactose transport via diffusion (extracellular to periplasm)
   UDPgalactose [extracellular space] <-> UDPgalactose [periplasm]
   Genes: SO0312 or SO1821 or SO3060 or SO3896

188. UDP-D-glucuronate transport via diffusion (extracellular to periplasm)
   UDP-D-glucuronate [extracellular space] <-> UDP-D-glucuronate [periplasm]
   Genes: SO0312 or SO1821 or SO3060 or SO3896

189. UDPglucose transport via diffusion (extracellular to periplasm)
   UDPglucose [extracellular space] <-> UDPglucose [periplasm]
   Genes: SO0312 or SO1821 or SO3060 or SO3896

190. UMP transport via diffusion (extracellular to periplasm)
   UMP [extracellular space] <-> UMP [periplasm]
   Genes: SO0312 or SO1821 or SO3060 or SO3896

191. Urea transport via diffusion (extracellular to periplasm)
   Urea [extracellular space] <-> Urea [periplasm]
   Genes: SO0312 or SO3060 or SO3896

192. L-valine transport via diffusion (extracellular to periplasm)
   L-Valine [extracellular space] <-> L-Valine [periplasm]
   Genes: SO0312 or SO1821 or SO3060 or SO3896 or SO3969

193. Xanthine transport via diffusion (extracellular to periplasm)
   Xanthine [extracellular space] <-> Xanthine [periplasm]
   Genes: SO0312 or SO1821 or SO3060 or SO3896

194. XMP transport via diffusion (extracellular to periplasm)
   Xanthosine 5'-phosphate [extracellular space] <-> Xanthosine 5'-phosphate [periplasm]
   Genes: SO0312 or SO1821 or SO3060 or SO3896

195. Xanthosine transport via diffusion (extracellular to periplasm)
   Xanthosine [extracellular space] <-> Xanthosine [periplasm]
   Genes: SO0312 or SO1821 or SO3060 or SO3896

196. Zinc (Zn+2) transport via diffusion (extracellular to periplasm)
   Zinc [extracellular space] <-> Zinc [periplasm]
   Genes: SO0312 or SO1821 or SO3060 or SO3896 or SO3969